One subsystem of 860.19 (emmamglass/PATHGENN), a genome-scale metabolic model of Fusobacterium periodonticum: 7 reactions and 7 genes.
The model file names no subsystems; reactions are grouped by the subsystem or pathway that their identifiers have in BiGG, VMH, KEGG or MetaCyc, so a group may be only a fragment of its pathway.
The model names genes by KEGG entries, such as fpei:C4N17_00035. These are probably homologs, not this organism's own genes.

1. rxn11965, EC 2.7.1.69
   TRHL + Protein N-pros-phosphohistidine ⇌ Trehalose 6-phosphate + Protein histidine  (cytosol)
   Genes: fpei:C4N17_00035

2. Alpha,Alpha-Trehalose-6-Phosphate Phosphoglucohydrolase, EC 3.2.1.122
   Trehalose 6-phosphate + H2O ⇌ ALPHA-D-GLUCOSE + 6-O-phosphonato-alpha-D-glucopyranose  (cytosol)
   Genes: elp:P12B_c3817

3. Maltose-6'-phosphate 6-phosphoglucohydrolase, EC 3.2.1.122
   maltose-6-phosphate + H2O ⇌ ALPHA-D-GLUCOSE + 6-O-phosphonato-alpha-D-glucopyranose  (cytosol)
   Genes: elp:P12B_c3817

4. Protein-N(pai)-phosphohistidine:sugar N(pai)-phosphotransferase, EC 2.7.1.69
   Maltose + Protein N-pros-phosphohistidine ⇌ maltose-6-phosphate + Protein histidine  (cytosol)
   Genes: fpei:C4N17_00035

5. UDP glucuronic epimerase, EC 5.1.3.6
   UDPglucuronate ⇌ UDPgalacturonate  (cytosol)
   Genes: fpei:C4N17_06245

6. 1,4-alpha-D-Glucan:orthophosphate alpha-D-glucosyltransferase, EC 2.4.1.1
   Amylose + Glucose-1-phosphate ⇌ Starch + Phosphate  (cytosol)
   Genes: fpei:C4N17_02825 or fpei:C4N17_02820

7. Adenosine Diphosphate Glucose Pyrophosphorylase, EC 2.7.7.27
   ATP + Glucose-1-phosphate → ADPglucose + PPi  (cytosol)
   Genes: fpei:C4N17_02835 or fpei:C4N17_02840

Genes: elp:P12B_c3817, fpei:C4N17_00035, fpei:C4N17_06245, fpei:C4N17_02825, fpei:C4N17_02820, fpei:C4N17_02835, fpei:C4N17_02840

Subsystem: Starch and sucrose metabolism